A KEGG organism pathway
Organism: Xenorhabdus bovienii SS-2004 (Prokaryotes > Bacteria > Enterobacteria > Xenorhabdus)
Derived from the reference map by orthology, which does not show that the pathway is active here.

## Reaction sequence 1
1. Pyruvate + Thiamin diphosphate => 2-(alpha-Hydroxyethyl)thiamine diphosphate. Pyruvate + Thiamin diphosphate <=> 2-(alpha-Hydroxyethyl)thiamine diphosphate + CO2 (R00014, EC 1.2.4.1). Catalysed by pyruvate dehydrogenase E1 component: aceE (XBJ1_3455).
2. 2-(alpha-Hydroxyethyl)thiamine diphosphate + Enzyme N6-(lipoyl)lysine <=> [Dihydrolipoyllysine-residue acetyltransferase] S-acetyldihydrolipoyllysine + Thiamin diphosphate (R03270, EC 1.2.4.1). Catalysed by pyruvate dehydrogenase E1 component: aceE.
3. [Dihydrolipoyllysine-residue acetyltransferase] S-acetyldihydrolipoyllysine => Acetyl-CoA + Enzyme N6-(dihydrolipoyl)lysine. Acetyl-CoA + Enzyme N6-(dihydrolipoyl)lysine <=> CoA + [Dihydrolipoyllysine-residue acetyltransferase] S-acetyldihydrolipoyllysine (R02569, EC 2.3.1.12). Catalysed by pyruvate dehydrogenase E2 component (dihydrolipoyllysine-residue acetyltransferase): aceF (XBJ1_3454).
- Alternative to steps 1-3: Pyruvate => Acetyl-CoA. Pyruvate + CoA + NAD+ <=> Acetyl-CoA + CO2 + NADH + H+ (R00209, EC 1.2.1.104). Catalysed by pyruvate dehydrogenase E1 component: aceE; dihydrolipoyl dehydrogenase: lpd (XBJ1_3453); pyruvate dehydrogenase E2 component (dihydrolipoyllysine-residue acetyltransferase): aceF.
4. Enzyme N6-(dihydrolipoyl)lysine <=> Enzyme N6-(lipoyl)lysine. Enzyme N6-(dihydrolipoyl)lysine + NAD+ <=> Enzyme N6-(lipoyl)lysine + NADH + H+ (R07618, EC 1.8.1.4). Catalysed by dihydrolipoyl dehydrogenase: lpd.

## Reaction sequence 2
1. Octanoyl-[acp] => [Lipoyl-carrier protein E2]-N6-octanoyl-L-lysine. Octanoyl-[acp] + Lipoyl-carrier protein E2 <=> [Lipoyl-carrier protein E2]-N6-octanoyl-L-lysine + Acyl-carrier protein (R12427, EC 2.3.1.181). Catalysed by lipoyl(octanoyl) transferase: lipB (XBJ1_3218).
2. [Lipoyl-carrier protein E2]-N6-octanoyl-L-lysine => Enzyme N6-(dihydrolipoyl)lysine. [Lipoyl-carrier protein E2]-N6-octanoyl-L-lysine + [Fe-S] cluster scaffold protein carrying a [4Fe-4S]2+ cluster + 2 S-Adenosyl-L-methionine + 2 Reduced [2Fe-2S] ferredoxin + 8 H+ <=> Enzyme N6-(dihydrolipoyl)lysine + [Fe-S] cluster scaffold protein + 2 Hydrogen sulfide + 4 Fe2+ + 2 L-Methionine + 2 5'-Deoxyadenosine + 2 Oxidized [2Fe-2S] ferredoxin (R12423, EC 2.8.1.8). Catalysed by lipoyl synthase: lipA (XBJ1_3219).
3. From the substrate of step 1: Octanoyl-[acp] => [Glycine cleavage system H]-N6-octanoyl-L-lysine. Octanoyl-[acp] + Glycine cleavage system H <=> [Glycine cleavage system H]-N6-octanoyl-L-lysine + Acyl-carrier protein (R12428, EC 2.3.1.181). Catalysed by lipoyl(octanoyl) transferase: lipB.
4. [Glycine cleavage system H]-N6-octanoyl-L-lysine => Dihydrolipoylprotein. [Glycine cleavage system H]-N6-octanoyl-L-lysine + [Fe-S] cluster scaffold protein carrying a [4Fe-4S]2+ cluster + 2 S-Adenosyl-L-methionine + 2 Reduced [2Fe-2S] ferredoxin + 8 H+ <=> Dihydrolipoylprotein + [Fe-S] cluster scaffold protein + 2 Hydrogen sulfide + 4 Fe2+ + 2 L-Methionine + 2 5'-Deoxyadenosine + 2 Oxidized [2Fe-2S] ferredoxin (R12424, EC 2.8.1.8). Catalysed by lipoyl synthase: lipA.

## Reaction sequence 3
1. Glycine + Lipoylprotein <=> [Protein]-S8-aminomethyldihydrolipoyllysine + CO2 (R03425, EC 1.4.4.2). Catalysed by glycine cleavage system P protein (glycine dehydrogenase): gcvP (XBJ1_3434).
2. [Protein]-S8-aminomethyldihydrolipoyllysine + Tetrahydrofolate <=> Dihydrolipoylprotein + 5,10-Methylenetetrahydrofolate + Ammonia (R04125, EC 2.1.2.10). Catalysed by glycine cleavage system T protein (aminomethyltransferase): gcvT (XBJ1_3436).
3. Dihydrolipoylprotein <=> Lipoylprotein. Dihydrolipoylprotein + NAD+ <=> Lipoylprotein + NADH + H+ (R03815, EC 1.8.1.4). Catalysed by dihydrolipoyl dehydrogenase: lpd.
4. From the substrate of step 2: Glycine + Tetrahydrofolate => Ammonia + 5,10-Methylenetetrahydrofolate. Glycine + Tetrahydrofolate + NAD+ <=> 5,10-Methylenetetrahydrofolate + Ammonia + CO2 + NADH + H+ (R01221, EC 1.4.1.27). Catalysed by glycine cleavage system P protein (glycine dehydrogenase): gcvP; dihydrolipoyl dehydrogenase: lpd; glycine cleavage system T protein (aminomethyltransferase): gcvT; glycine cleavage system H protein: gcvH (XBJ1_3435).

## Further reactions
- 2-Oxoglutarate + Thiamin diphosphate => 3-Carboxy-1-hydroxypropyl-ThPP. 2-Oxoglutarate + Thiamin diphosphate <=> 3-Carboxy-1-hydroxypropyl-ThPP + CO2 (R00621, EC 1.2.4.2). Catalysed by 2-oxoglutarate dehydrogenase E1 component: sucA (XBJ1_1057).
- 3-Carboxy-1-hydroxypropyl-ThPP + Enzyme N6-(lipoyl)lysine <=> [Dihydrolipoyllysine-residue succinyltransferase] S-succinyldihydrolipoyllysine + Thiamin diphosphate (R03316, EC 1.2.4.2). Catalysed by 2-oxoglutarate dehydrogenase E1 component: sucA.
- [Dihydrolipoyllysine-residue succinyltransferase] S-glutaryldihydrolipoyllysine => Enzyme N6-(dihydrolipoyl)lysine + Glutaryl-CoA. Glutaryl-CoA + Enzyme N6-(dihydrolipoyl)lysine <=> CoA + [Dihydrolipoyllysine-residue succinyltransferase] S-glutaryldihydrolipoyllysine (R02571, EC 2.3.1.61). Catalysed by 2-oxoglutarate dehydrogenase E2 component (dihydrolipoamide succinyltransferase): sucB (XBJ1_1056).
- [Dihydrolipoyllysine-residue succinyltransferase] S-succinyldihydrolipoyllysine => Succinyl-CoA + Enzyme N6-(dihydrolipoyl)lysine. Succinyl-CoA + Enzyme N6-(dihydrolipoyl)lysine <=> CoA + [Dihydrolipoyllysine-residue succinyltransferase] S-succinyldihydrolipoyllysine (R02570, EC 2.3.1.61). Catalysed by 2-oxoglutarate dehydrogenase E2 component (dihydrolipoamide succinyltransferase): sucB.
- (R)-Lipoate => Lipoyl-AMP. ATP + (R)-Lipoate <=> Diphosphate + Lipoyl-AMP (R07770, EC 6.3.1.20). Catalysed by lipoate---protein ligase: lplA (XBJ1_2522).
- Octanoic acid => [Lipoyl-carrier protein E2]-N6-octanoyl-L-lysine. ATP + Octanoic acid + Lipoyl-carrier protein E2 <=> [Lipoyl-carrier protein E2]-N6-octanoyl-L-lysine + AMP + Diphosphate (R12429, EC 6.3.1.20). Catalysed by lipoate---protein ligase: lplA.
- (R)-Lipoate => Lipoylprotein. ATP + (R)-Lipoate + Glycine cleavage system H <=> Lipoylprotein + AMP + Diphosphate (R12433, EC 6.3.1.20). Catalysed by lipoate---protein ligase: lplA.
- Dihydrolipoate => Dihydrolipoyl-AMP. ATP + Dihydrolipoate <=> Dihydrolipoyl-AMP + Diphosphate (R12434). Catalysed by lipoate---protein ligase: lplA.
- (R)-Lipoate => Enzyme N6-(lipoyl)lysine. ATP + (R)-Lipoate + Lipoyl-carrier protein E2 <=> Enzyme N6-(lipoyl)lysine + AMP + Diphosphate (R12449, EC 6.3.1.20). Catalysed by lipoate---protein ligase: lplA.

The pathway described above: Lipoic acid metabolism - Xenorhabdus bovienii SS-2004
KEGG pathway xbo00785
Class: Metabolism > Metabolism of cofactors and vitamins

## Modules complete in this genome
- Glycine cleavage system (M00621)
- Pyruvate oxidation, pyruvate => acetyl-CoA (M00307)
- Lipoic acid biosynthesis, plants and bacteria, octanoyl-ACP => dihydrolipoyl-E2/H (M00881)
